A KEGG organism pathway
Organism: Staphylococcus aureus subsp. aureus ST228/10388 (MRSA) (Prokaryotes > Bacteria > Bacilli > Staphylococcus) (part 5 of 6)
Derived from the reference map by orthology, which does not show that the pathway is active here.

Further reactions:
D-Ribulose 5-phosphate <=> D-Ribitol 5-phosphate. D-Ribitol 5-phosphate + NADP+ <=> D-Ribulose 5-phosphate + NADPH + H+ (R01525, EC 1.1.1.405). Catalysed by ribitol-5-phosphate 2-dehydrogenase (NADP+): SAI1T1_2001930, SAI1T1_2001970.
D-Ribulose 5-phosphate <=> D-Ribulose. ATP + D-Ribulose <=> ADP + D-Ribulose 5-phosphate (R01526, EC 2.7.1.16). Catalysed by L-ribulokinase: araB (SAI1T1_2004230).
GTP <=> Guanosine 3'-diphosphate 5'-triphosphate. ATP + GTP <=> AMP + Guanosine 3'-diphosphate 5'-triphosphate (R00429, EC 2.7.6.5). Catalysed by GTP diphosphokinase / guanosine-3',5'-bis(diphosphate) 3'-diphosphatase: relA (SAI1T1_2011860); GTP pyrophosphokinase: SAI1T1_2007070, SAI1T1_2018660.
Guanosine 3',5'-bis(diphosphate) <=> GDP. Guanosine 3',5'-bis(diphosphate) + H2O <=> GDP + Diphosphate (R00336, EC 3.1.7.2). Catalysed by GTP diphosphokinase / guanosine-3',5'-bis(diphosphate) 3'-diphosphatase: relA.
GDP <=> GTP. GTP + Pyruvate <=> GDP + Phosphoenolpyruvate (R00430, EC 2.7.1.40). Catalysed by pyruvate kinase: pykA.
Guanine <=> GMP. GMP + Diphosphate <=> Guanine + 5-Phospho-alpha-D-ribose 1-diphosphate (R01229, EC 2.4.2.22, 2.4.2.8). Catalysed by hypoxanthine phosphoribosyltransferase: hpt (SAI1T1_2003780); xanthine phosphoribosyltransferase: xprT (SAI1T1_2002950).
Xanthine <=> Xanthosine 5'-phosphate. Xanthosine 5'-phosphate + Diphosphate <=> Xanthine + 5-Phospho-alpha-D-ribose 1-diphosphate (R02142, EC 2.4.2.22, 2.4.2.8). Catalysed by hypoxanthine phosphoribosyltransferase: hpt; xanthine phosphoribosyltransferase: xprT.
Xanthosine <=> Xanthine. Xanthosine + Orthophosphate <=> Xanthine + alpha-D-Ribose 1-phosphate (R02297, EC 2.4.2.1). Catalysed by purine-nucleoside phosphorylase: SAI1T1_2000910, deoD.
dGTP <=> dGMP. dGTP + H2O <=> dGMP + Diphosphate (R01855, EC 3.6.1.-). Catalysed by XTP/dITP diphosphohydrolase: SAI1T1_2008200.
Deoxyguanosine <=> dGMP. ATP + Deoxyguanosine <=> ADP + dGMP (R01967, EC 2.7.1.113). Catalysed by deoxyguanosine kinase: SAI1T1_1004280.
Deoxyguanosine <=> Guanine. Deoxyguanosine + Orthophosphate <=> Guanine + 2-Deoxy-D-ribose 1-phosphate (R01969, EC 2.4.2.1). Catalysed by purine-nucleoside phosphorylase: SAI1T1_2000910, deoD.
GTP <=> dGTP. GTP + Formate <=> dGTP + CO2 + H2O (R11633, EC 1.1.98.6). Catalysed by ribonucleoside-triphosphate reductase (formate): nrdD (SAI1T1_2019550).
Dihydrofolate <=> Folate. Dihydrofolate + NAD+ <=> Folate + NADH + H+ (R02235, EC 1.5.1.3). Catalysed by dihydrofolate reductase: SAI1T1_2010310.
Folate <=> Tetrahydrofolate. Tetrahydrofolate + 2 NAD+ <=> Folate + 2 NADH + 2 H+ (R00937, EC 1.5.1.3). Catalysed by dihydrofolate reductase: SAI1T1_2010310.
Folinic acid <=> 5,10-Methenyltetrahydrofolate. ATP + Folinic acid + H+ <=> ADP + Orthophosphate + 5,10-Methenyltetrahydrofolate (R02301, EC 6.3.3.2). Catalysed by 5-formyltetrahydrofolate cyclo-ligase: SAI1T1_2011240.
Tetrahydrofolate <=> 10-Formyltetrahydrofolate. L-Methionyl-tRNA + 10-Formyltetrahydrofolate <=> Tetrahydrofolate + N-Formylmethionyl-tRNA (R03940, EC 2.1.2.9). Catalysed by methionyl-tRNA formyltransferase: fmt (SAI1T1_2008650).
Tetrahydrofolate <=> 5,10-Methenyltetrahydrofolate. 5'-Phosphoribosylglycinamide + 5,10-Methenyltetrahydrofolate + H2O <=> 5'-Phosphoribosyl-N-formylglycinamide + Tetrahydrofolate (R04326, EC 2.1.2.2). Catalysed by phosphoribosylglycinamide formyltransferase 1: purN.
Folate <=> Tetrahydrofolate. Tetrahydrofolate + 2 NADP+ <=> Folate + 2 NADPH + 2 H+ (R00940, EC 1.5.1.3). Catalysed by dihydrofolate reductase: SAI1T1_2010310.
Dihydrofolate <=> Folate. Dihydrofolate + NADP+ <=> Folate + NADPH + H+ (R02236, EC 1.5.1.3). Catalysed by dihydrofolate reductase: SAI1T1_2010310.
Adenosine <=> Adenine. Adenosine + Orthophosphate <=> Adenine + alpha-D-Ribose 1-phosphate (R01561, EC 2.4.2.1). Catalysed by purine-nucleoside phosphorylase: SAI1T1_2000910, deoD; purine-nucleoside/S-methyl-5'-thioadenosine phosphorylase / adenosine deaminase: SAI1T1_2008430.
AMP <=> Adenine. AMP + Diphosphate <=> Adenine + 5-Phospho-alpha-D-ribose 1-diphosphate (R00190, EC 2.4.2.7). Catalysed by adenine phosphoribosyltransferase: apt (SAI1T1_2011870).
dATP <=> dADP. dATP + Pyruvate <=> dADP + Phosphoenolpyruvate (R01138, EC 2.7.1.40). Catalysed by pyruvate kinase: pykA.
dADP <=> dAMP. ATP + dAMP <=> ADP + dADP (R01547, EC 2.7.4.3). Catalysed by adenylate kinase: adk.
Deoxyadenosine <=> Adenine. Deoxyadenosine + Orthophosphate <=> Adenine + 2-Deoxy-D-ribose 1-phosphate (R02557, EC 2.4.2.1). Catalysed by purine-nucleoside phosphorylase: SAI1T1_2000910, deoD.
dAMP <=> Deoxyadenosine. ATP + Deoxyadenosine <=> ADP + dAMP (R02089, EC 2.7.1.76). Catalysed by deoxyadenosine/deoxycytidine kinase: SAI1T1_1004270.
ATP <=> dATP. ATP + Formate <=> dATP + CO2 + H2O (R11634, EC 1.1.98.6). Catalysed by ribonucleoside-triphosphate reductase (formate): nrdD.
Methanesulfonic acid <=> Sulfite. Methanesulfonic acid + Reduced FMN + Oxygen <=> FMN + Sulfite + H2O + Formaldehyde (R10206, EC 1.14.14.34, 1.14.14.5). Catalysed by FMN reductase: SAI1T1_2002600.
1-(5'-Phosphoribosyl)-5-amino-4-imidazolecarboxamide <=> 5-Amino-4-imidazolecarboxyamide. 1-(5'-Phosphoribosyl)-5-amino-4-imidazolecarboxamide + Diphosphate <=> 5-Amino-4-imidazolecarboxyamide + 5-Phospho-alpha-D-ribose 1-diphosphate (R04378, EC 2.4.2.7). Catalysed by adenine phosphoribosyltransferase: apt.
Hypoxanthine <=> Deoxyinosine. Deoxyinosine + Orthophosphate <=> Hypoxanthine + 2-Deoxy-D-ribose 1-phosphate (R02748, EC 2.4.2.1). Catalysed by purine-nucleoside phosphorylase: SAI1T1_2000910, deoD.
IMP <=> Hypoxanthine. IMP + Diphosphate <=> Hypoxanthine + 5-Phospho-alpha-D-ribose 1-diphosphate (R01132, EC 2.4.2.8). Catalysed by hypoxanthine phosphoribosyltransferase: hpt.
IMP <=> GMP. IMP + Ammonia + NADP+ <=> GMP + NADPH + H+ (R01134, EC 1.7.1.7). Catalysed by GMP reductase: guaC (SAI1T1_2009600).
Dimethylallyl diphosphate <=> tRNA containing 6-isopentenyladenosine. Dimethylallyl diphosphate + tRNA adenine <=> Diphosphate + tRNA containing 6-isopentenyladenosine (R01122, EC 2.5.1.75). Catalysed by tRNA dimethylallyltransferase: miaA (SAI1T1_2009380).
3-Methyl-2-oxobutanoic acid <=> [Dihydrolipoyllysine-residue (2-methylpropanoyl)transferase] S-(2-methylpropanoyl)dihydrolipoyllysine. 3-Methyl-2-oxobutanoic acid + Enzyme N6-(lipoyl)lysine <=> [Dihydrolipoyllysine-residue (2-methylpropanoyl)transferase] S-(2-methylpropanoyl)dihydrolipoyllysine + CO2 (R01701, EC 1.2.4.4). Catalysed by 2-oxoisovalerate dehydrogenase E1 component subunit alpha: bfmBAA; 2-oxoisovalerate dehydrogenase E1 component subunit beta: bfmBAB.
2-Oxobutanoate <=> Propanoyl-CoA. 2-Oxobutanoate + CoA <=> Propanoyl-CoA + Formate (R06987, EC 2.3.1.54). Catalysed by formate C-acetyltransferase: pflB.
2-Oxobutanoate <=> 2-(alpha-Hydroxypropyl)thiamine diphosphate. 2-Oxobutanoate + Thiamin diphosphate <=> 2-(alpha-Hydroxypropyl)thiamine diphosphate + CO2 (R10996, EC 1.2.4.4). Catalysed by 2-oxoisovalerate dehydrogenase E1 component subunit alpha: bfmBAA; 2-oxoisovalerate dehydrogenase E1 component subunit beta: bfmBAB.
2-(alpha-Hydroxypropyl)thiamine diphosphate <=> Enzyme N6-(S-propyldihydrolipoyl)lysine. 2-(alpha-Hydroxypropyl)thiamine diphosphate + Enzyme N6-(lipoyl)lysine <=> Enzyme N6-(S-propyldihydrolipoyl)lysine + Thiamin diphosphate (R10997, EC 1.2.4.4). Catalysed by 2-oxoisovalerate dehydrogenase E1 component subunit alpha: bfmBAA; 2-oxoisovalerate dehydrogenase E1 component subunit beta: bfmBAB.
(S)-3-Methyl-2-oxopentanoic acid <=> [Dihydrolipoyllysine-residue (2-methylpropanoyl)transferase] S-(2-methylbutanoyl)dihydrolipoyllysine. (S)-3-Methyl-2-oxopentanoic acid + Enzyme N6-(lipoyl)lysine <=> [Dihydrolipoyllysine-residue (2-methylpropanoyl)transferase] S-(2-methylbutanoyl)dihydrolipoyllysine + CO2 (R04225, EC 1.2.4.4). Catalysed by 2-oxoisovalerate dehydrogenase E1 component subunit alpha: bfmBAA; 2-oxoisovalerate dehydrogenase E1 component subunit beta: bfmBAB.
(S)-2-Methylbutanoyl-CoA <=> [Dihydrolipoyllysine-residue (2-methylpropanoyl)transferase] S-(2-methylbutanoyl)dihydrolipoyllysine. (S)-2-Methylbutanoyl-CoA + Enzyme N6-(dihydrolipoyl)lysine <=> CoA + [Dihydrolipoyllysine-residue (2-methylpropanoyl)transferase] S-(2-methylbutanoyl)dihydrolipoyllysine (R03174, EC 2.3.1.168). Catalysed by 2-oxoisovalerate dehydrogenase E2 component (dihydrolipoyl transacylase): bmfBB.
D-Fructose <=> D-Fructose 6-phosphate. ATP + D-Fructose <=> ADP + D-Fructose 6-phosphate (R00760, EC 2.7.1.4). Catalysed by fructokinase: SAI1T1_2014970.
D-Fructose 1-phosphate <=> Glycerone phosphate. D-Fructose 1-phosphate <=> Glycerone phosphate + D-Glyceraldehyde (R02568, EC 4.1.2.13). Catalysed by fructose-bisphosphate aldolase, class I: fda; fructose-bisphosphate aldolase, class II: SAI1T1_2015650.
D-Fructose 1-phosphate <=> D-Fructose 1,6-bisphosphate. ATP + D-Fructose 1-phosphate <=> ADP + D-Fructose 1,6-bisphosphate (R13203, EC 2.7.1.56). Catalysed by 1-phosphofructokinase: fruB (SAI1T1_2005390).
D-Mannose <=> D-Mannose 6-phosphate. Protein N(pi)-phospho-L-histidine + D-Mannose <=> Protein histidine + D-Mannose 6-phosphate (R02630, EC 2.7.1.191). Catalysed by mannose PTS system EIIBCA component: SAI1T1_2019780.
D-Fructose <=> D-Fructose 1-phosphate. Protein N(pi)-phospho-L-histidine + D-Fructose <=> Protein histidine + D-Fructose 1-phosphate (R03232, EC 2.7.1.202). Catalysed by fructose PTS system EIIBC or EIIC component: fruA (SAI1T1_2005400).
alpha-D-Glucose <=> beta-D-Glucose (R01602, EC 5.1.3.3). Catalysed by aldose 1-epimerase: SAI1T1_2017310.
beta-D-Glucose <=> beta-D-Glucose 6-phosphate. ATP + beta-D-Glucose <=> ADP + beta-D-Glucose 6-phosphate (R01600, EC 2.7.1.2). Catalysed by glucokinase: glcK.
alpha-D-Glucose 6-phosphate <=> alpha-D-Glucose. Protein N(pi)-phospho-L-histidine + D-Glucose <=> Protein histidine + alpha-D-Glucose 6-phosphate (R02738, EC 2.7.1.199). Catalysed by sugar PTS system EIIA component: SAI1T1_2010280; maltose/glucose PTS system EIICB component: SAI1T1_2001850; glucose PTS system EIICBA or EIICB component: ptsG (SAI1T1_2001390), glcB (SAI1T1_2018900).
Uracil <=> Pseudouridine 5'-phosphate. Uracil + D-Ribose 5-phosphate <=> Pseudouridine 5'-phosphate + H2O (R01055, EC 4.2.1.70). Catalysed by pseudouridylate synthase: psuG (SAI1T1_2002380).
Cytidine <=> Cytosine. Cytidine + Orthophosphate <=> Cytosine + alpha-D-Ribose 1-phosphate (R02296, EC 2.4.2.2). Catalysed by pyrimidine-nucleoside phosphorylase: pdp.
CMP <=> Cytidine. ATP + Cytidine <=> ADP + CMP (R00513, EC 2.7.1.48). Catalysed by uridine kinase: udk (SAI1T1_2011710).
CMP <=> Cytidine. UTP + Cytidine <=> UDP + CMP (R00516). Catalysed by uridine kinase: udk.
CMP <=> Cytidine. GTP + Cytidine <=> GDP + CMP (R00517, EC 2.7.1.48). Catalysed by uridine kinase: udk.
CMP <=> Cytidine. dATP + Cytidine <=> dADP + CMP (R01548). Catalysed by uridine kinase: udk.
CMP <=> Cytidine. dGTP + Cytidine <=> dGDP + CMP (R02091). Catalysed by uridine kinase: udk.
CMP <=> Cytidine. dCTP + Cytidine <=> dCDP + CMP (R02371). Catalysed by uridine kinase: udk.
CMP <=> Cytidine. dUTP + Cytidine <=> dUDP + CMP (R02372). Catalysed by uridine kinase: udk.
CDP <=> CMP. ATP + CMP <=> ADP + CDP (R00512, EC 2.7.4.25). Catalysed by CMP/dCMP kinase: cmk (SAI1T1_2010680).
dUDP <=> dUMP. ATP + dUMP <=> ADP + dUDP (R02098, EC 2.7.4.9). Catalysed by dTMP kinase: tmk.
dUMP <=> dCMP. dCMP + H2O <=> dUMP + Ammonia (R01663, EC 3.5.4.12). Catalysed by dCMP deaminase: comEB (SAI1T1_2011550).
dUTP <=> UTP. UTP + Formate <=> dUTP + CO2 + H2O (R11635, EC 1.1.98.6). Catalysed by ribonucleoside-triphosphate reductase (formate): nrdD.
CTP <=> dCTP. CTP + Formate <=> dCTP + CO2 + H2O (R11636, EC 1.1.98.6). Catalysed by ribonucleoside-triphosphate reductase (formate): nrdD.
D-Lysine <=> 6-Amino-2-oxohexanoate. D-Lysine + 2-Oxo acid <=> 6-Amino-2-oxohexanoate + D-Amino acid (R02851, EC 2.6.1.21). Catalysed by D-alanine transaminase: SAI1T1_2012850.
L-Serine <=> Dehydroalanine. L-Serine <=> Dehydroalanine + H2O (R00590, EC 4.3.1.17). Catalysed by L-serine dehydratase: SAI1T1_2018850, SAI1T1_2018860.
L-Serine <=> 5,10-Methylenetetrahydromethanopterin. L-Serine + 5,6,7,8-Tetrahydromethanopterin <=> 5,10-Methylenetetrahydromethanopterin + Glycine + H2O (R09099, EC 2.1.2.1). Catalysed by glycine hydroxymethyltransferase: glyA.
Uroporphyrinogen I <=> Coproporphyrinogen I. Uroporphyrinogen I <=> Coproporphyrinogen I + 4 CO2 (R04972, EC 4.1.1.37). Catalysed by uroporphyrinogen decarboxylase: hemE.
Heme <=> Heme O. Heme + H2O + trans,trans-Farnesyl diphosphate <=> Heme O + Diphosphate (R07411, EC 2.5.1.141). Catalysed by heme o synthase: ctaB (SAI1T1_2007940).
Heme O <=> Heme A. Heme O + H2O + 2 Acceptor <=> Heme A + 2 Reduced acceptor (R07412, EC 1.17.99.9). Catalysed by heme a synthase: ctaA (SAI1T1_2007930).
Hydroxyproline <=> L-1-Pyrroline-3-hydroxy-5-carboxylate. Hydroxyproline + NAD+ <=> L-1-Pyrroline-3-hydroxy-5-carboxylate + NADH + H+ (R03291, EC 1.5.1.2). Catalysed by pyrroline-5-carboxylate reductase: SAI1T1_2010910.
Hydroxyproline <=> L-1-Pyrroline-3-hydroxy-5-carboxylate. Hydroxyproline + NADP+ <=> L-1-Pyrroline-3-hydroxy-5-carboxylate + NADPH + H+ (R03293, EC 1.5.1.2). Catalysed by pyrroline-5-carboxylate reductase: SAI1T1_2010910.
alpha-D-Ribose 1-phosphate <=> D-Ribose 5-phosphate (R01057, EC 5.4.2.2, 5.4.2.7). Catalysed by phosphoglucomutase: SAI1T1_2018550; phosphopentomutase: drm (SAI1T1_2000940).
UMP <=> Uracil. UMP + Diphosphate <=> Uracil + 5-Phospho-alpha-D-ribose 1-diphosphate (R00966, EC 2.4.2.9). Catalysed by uracil phosphoribosyltransferase: upp (SAI1T1_2015550); pyrimidine operon attenuation protein / uracil phosphoribosyltransferase: pyrR (SAI1T1_2008510).
UMP <=> Uridine. UTP + Uridine <=> UDP + UMP (R00967). Catalysed by uridine kinase: udk.
UMP <=> Uridine. GTP + Uridine <=> GDP + UMP (R00968, EC 2.7.1.48). Catalysed by uridine kinase: udk.
UMP <=> Uridine. ITP + Uridine <=> IDP + UMP (R00970). Catalysed by uridine kinase: udk.
UMP <=> Uridine. dGTP + Uridine <=> dGDP + UMP (R01880). Catalysed by uridine kinase: udk.
UMP <=> Uridine. dTTP + Uridine <=> dTDP + UMP (R02097). Catalysed by uridine kinase: udk.
UMP <=> Uridine. dCTP + Uridine <=> dCDP + UMP (R02327). Catalysed by uridine kinase: udk.
UMP <=> Uridine. dUTP + Uridine <=> dUDP + UMP (R02332). Catalysed by uridine kinase: udk.
Thiamin diphosphate <=> Thiamin monophosphate. Thiamin diphosphate + H2O <=> Thiamin monophosphate + Orthophosphate (R00615, EC 3.6.1.-). Catalysed by ribosome biogenesis GTPase / thiamine phosphate phosphatase: SAI1T1_2008700.
Thiamin diphosphate <=> Thiamin triphosphate. Thiamin diphosphate + ADP <=> Thiamin triphosphate + AMP (R11319, EC 2.7.4.3). Catalysed by adenylate kinase: adk.
1-Phosphatidyl-D-myo-inositol <=> Inositol 1-phosphate. 1-Phosphatidyl-D-myo-inositol + H2O <=> Inositol 1-phosphate + 1,2-Diacyl-sn-glycerol (R03332, EC 4.6.1.13). Catalysed by 1-phosphatidylinositol phosphodiesterase: plc (SAI1T1_2000520).
Inositol 1-phosphate <=> myo-Inositol. Inositol 1-phosphate + H2O <=> myo-Inositol + Orthophosphate (R01185, EC 3.1.3.25). Catalysed by myo-inositol-1(or 4)-monophosphatase: SAI1T1_2007880, SAI1T1_2017060.
Links Menaquinol and Menaquinone. 2 Menaquinol + Oxygen + n H+ <=> 2 Menaquinone + 2 H2O + n H+ (R09492, EC 7.1.1.5). Catalysed by cytochrome aa3-600 menaquinol oxidase subunit II: SAI1T1_2007510; cytochrome aa3-600 menaquinol oxidase subunit I: qoxB (SAI1T1_2007500); cytochrome aa3-600 menaquinol oxidase subunit III: qoxC (SAI1T1_2007490).
2-Polyprenyl-6-methoxy-1,4-benzoquinone <=> 2-Polyprenyl-3-methyl-6-methoxy-1,4-benzoquinone. 2-Polyprenyl-6-methoxy-1,4-benzoquinone + S-Adenosyl-L-methionine <=> 2-Polyprenyl-3-methyl-6-methoxy-1,4-benzoquinone + S-Adenosyl-L-homocysteine (R08774). Catalysed by demethylmenaquinone methyltransferase / 2-methoxy-6-polyprenyl-1,4-benzoquinol methylase: ubiE.
Links Ubiquinol and Ubiquinone. 2 Ubiquinol + Oxygen + 4 H+ <=> 2 Ubiquinone + 2 H2O + 4 H+ (R11325, EC 7.1.1.7). Catalysed by cytochrome bd ubiquinol oxidase subunit I: SAI1T1_2007700; cytochrome bd ubiquinol oxidase subunit II: SAI1T1_2007710.
L-Homocysteine <=> Hydrogen sulfide. L-Homocysteine + H2O <=> Hydrogen sulfide + Ammonia + 2-Oxobutanoate (R01283, EC 4.4.1.2). Catalysed by cystathionine gamma-lyase / homocysteine desulfhydrase: yrhB.
UDP-N-acetylmuramoyl-L-alanyl-gamma-D-glutamyl-meso-2,6-diaminopimelate <=> UDP-N-acetylmuramoyl-L-alanyl-D-glutamyl-6-carboxy-L-lysyl-D-alanyl-D-alanine. ATP + UDP-N-acetylmuramoyl-L-alanyl-gamma-D-glutamyl-meso-2,6-diaminopimelate + D-Alanyl-D-alanine <=> ADP + Orthophosphate + UDP-N-acetylmuramoyl-L-alanyl-D-glutamyl-6-carboxy-L-lysyl-D-alanyl-D-alanine (R04617, EC 6.3.2.10). Catalysed by UDP-N-acetylmuramoyl-tripeptide--D-alanyl-D-alanine ligase: SAI1T1_2000420, murF (SAI1T1_2015350).
UDP-N-acetylmuramoyl-L-alanyl-D-glutamyl-6-carboxy-L-lysyl-D-alanyl-D-alanine <=> Undecaprenyl-diphospho-N-acetylmuramoyl-L-alanyl-D-glutamyl-meso-2,6-diaminopimeloyl-D-alanyl-D-alanine. UDP-N-acetylmuramoyl-L-alanyl-D-glutamyl-6-carboxy-L-lysyl-D-alanyl-D-alanine + di-trans,poly-cis-Undecaprenyl phosphate <=> UMP + Undecaprenyl-diphospho-N-acetylmuramoyl-L-alanyl-D-glutamyl-meso-2,6-diaminopimeloyl-D-alanyl-D-alanine (R05630, EC 2.7.8.13). Catalysed by phospho-N-acetylmuramoyl-pentapeptide-transferase: mraY (SAI1T1_2008380).
Undecaprenyl-diphospho-N-acetylmuramoyl-L-alanyl-D-glutamyl-meso-2,6-diaminopimeloyl-D-alanyl-D-alanine <=> Undecaprenyl-diphospho-N-acetylmuramoyl-(N-acetylglucosamine)-L-alanyl-D-glutamyl-meso-2,6-diaminopimeloyl-D-alanyl-D-alanine. Undecaprenyl-diphospho-N-acetylmuramoyl-L-alanyl-D-glutamyl-meso-2,6-diaminopimeloyl-D-alanyl-D-alanine + UDP-N-acetyl-alpha-D-glucosamine <=> Undecaprenyl-diphospho-N-acetylmuramoyl-(N-acetylglucosamine)-L-alanyl-D-glutamyl-meso-2,6-diaminopimeloyl-D-alanyl-D-alanine + UDP (R05032, EC 2.4.1.227). Catalysed by UDP-N-acetylglucosamine--N-acetylmuramyl-(pentapeptide) pyrophosphoryl-undecaprenol N-acetylglucosamine transferase: murG (SAI1T1_2010250).
Sucrose <=> D-Glucose + D-Fructose. Sucrose + H2O <=> D-Fructose + D-Glucose (R00801, EC 3.2.1.20, 3.2.1.26). Catalysed by alpha-glucosidase: SAI1T1_2010950; beta-fructofuranosidase: scrB (SAI1T1_2014980).
alpha,alpha'-Trehalose 6-phosphate <=> D-Glucose. H2O + alpha,alpha'-Trehalose 6-phosphate <=> D-Glucose + D-Glucose 6-phosphate (R00837, EC 3.2.1.93). Catalysed by trehalose-6-phosphate hydrolase: SAI1T1_2003490.
D-Glucuronolactone <=> D-Glucarate. D-Glucuronolactone + NAD+ + 2 H2O <=> D-Glucarate + NADH + H+ (R02957, EC 1.2.1.3). Catalysed by aldehyde dehydrogenase (NAD+): SAI1T1_2001200, aldA.
O-Succinyl-L-homoserine <=> 2-Oxobutanoate. O-Succinyl-L-homoserine + H2O <=> 2-Oxobutanoate + Succinate + Ammonia (R00999, EC 2.5.1.48). Catalysed by cystathionine gamma-synthase: SAI1T1_2002770.
O-Succinyl-L-homoserine <=> L-Homocysteine. O-Succinyl-L-homoserine + Hydrogen sulfide <=> L-Homocysteine + Succinate (R01288, EC 2.5.1.48). Catalysed by cystathionine gamma-synthase: SAI1T1_2002770.
Indole-3-acetaldehyde <=> Indole-3-acetate. Indole-3-acetaldehyde + NAD+ + H2O <=> Indole-3-acetate + NADH + H+ (R02678, EC 1.2.1.3). Catalysed by aldehyde dehydrogenase (NAD+): SAI1T1_2001200, aldA.
3-Hydroxyanthranilate <=> Cinnavalininate. 2 3-Hydroxyanthranilate + 4 Oxygen <=> Cinnavalininate + 2 Superoxide + 2 Hydrogen peroxide + 2 H+ (R02670, EC 1.11.1.6). Catalysed by catalase: katA (SAI1T1_2009590).
Nicotinate D-ribonucleotide <=> Nicotinate. Nicotinate D-ribonucleotide + Diphosphate + ADP + Orthophosphate <=> Nicotinate + 5-Phospho-alpha-D-ribose 1-diphosphate + ATP + H2O + H+ (R01724, EC 6.3.4.21). Catalysed by nicotinate phosphoribosyltransferase: SAI1T1_2014510.
Nicotinate D-ribonucleoside <=> Nicotinate. Nicotinate D-ribonucleoside + Orthophosphate <=> Nicotinate + alpha-D-Ribose 1-phosphate + H+ (R02295, EC 2.4.2.1). Catalysed by purine-nucleoside phosphorylase: SAI1T1_2000910, deoD.
NAD+ <=> NADP+. ATP + NAD+ <=> ADP + NADP+ (R00104, EC 2.7.1.23). Catalysed by NAD+ kinase: ppnK (SAI1T1_2007080).
NAD+ <=> Nicotinamide. NAD+ + Histone N6-acetyl-L-lysine + H2O <=> Nicotinamide + Histone-L-lysine + O-Acetyl-ADP-ribose + H+ (R10633, EC 2.3.1.286). Catalysed by NAD-dependent protein deacetylase/lipoamidase: SAI1T1_2016360.
NAD+ <=> Nicotinamide. NAD+ + Protein N6-acetyl-L-lysine + H2O <=> Nicotinamide + Protein lysine + O-Acetyl-ADP-ribose + H+ (R10634, EC 2.3.1.286). Catalysed by NAD-dependent protein deacetylase/lipoamidase: SAI1T1_2016360.
dGDP <=> dGTP. dGTP + Pyruvate <=> dGDP + Phosphoenolpyruvate (R01858, EC 2.7.1.40). Catalysed by pyruvate kinase: pykA.
dGDP <=> dGMP. ATP + dGMP <=> ADP + dGDP (R02090, EC 2.7.4.8). Catalysed by guanylate kinase: SAI1T1_2008600.
dCDP <=> dCMP. ATP + dCMP <=> ADP + dCDP (R01665, EC 2.7.4.25). Catalysed by CMP/dCMP kinase: cmk.
Links Enzyme N6-(lipoyl)lysine + 4-Methyl-2-oxopentanoate and [Dihydrolipoyllysine-residue (2-methylpropanoyl)transferase] S-(3-methylbutanoyl)dihydrolipoyllysine. 4-Methyl-2-oxopentanoate + Enzyme N6-(lipoyl)lysine <=> [Dihydrolipoyllysine-residue (2-methylpropanoyl)transferase] S-(3-methylbutanoyl)dihydrolipoyllysine + CO2 (R01702, EC 1.2.4.4). Catalysed by 2-oxoisovalerate dehydrogenase E1 component subunit alpha: bfmBAA; 2-oxoisovalerate dehydrogenase E1 component subunit beta: bfmBAB.
L-Alanine <=> Pyruvate. L-Alanine + NAD+ + H2O <=> Pyruvate + Ammonia + NADH + H+ (R00396, EC 1.4.1.1). Catalysed by alanine dehydrogenase: ald2 (SAI1T1_2010390), ald (SAI1T1_2012470).
L-Alanine <=> D-Alanine (R00401, EC 5.1.1.1). Catalysed by alanine racemase: alr1 (SAI1T1_2010120), alr (SAI1T1_2015240).
2,3-Dihydroxytoluene <=> 2-Hydroxy-6-keto-2,4-heptadienoate. 2,3-Dihydroxytoluene + Oxygen <=> 2-Hydroxy-6-keto-2,4-heptadienoate (R04089, EC 1.13.11.2). Catalysed by catechol 2,3-dioxygenase: SAI1T1_2018770.
Formate <=> CO2. Formate + NAD+ <=> H+ + CO2 + NADH (R00519, EC 1.17.1.9). Catalysed by formate dehydrogenase: fdh (SAI1T1_2001270); formate dehydrogenase major subunit: SAI1T1_2017040.
L-Citrulline <=> L-Arginine. L-Arginine + H2O <=> L-Citrulline + Ammonia (R00552, EC 3.5.3.6). Catalysed by arginine deiminase: arcA (SAI1T1_2019720).
N(omega)-Hydroxyarginine <=> Nitric oxide. 2 N(omega)-Hydroxyarginine + Reduced flavodoxin + 2 Oxygen <=> 2 L-Citrulline + 2 Nitric oxide + Oxidized flavodoxin + 2 H2O (R11713, EC 1.14.14.47). Catalysed by nitric-oxide synthase, bacterial: SAI1T1_2014520.
D-Arginine <=> 5-Guanidino-2-oxopentanoate. D-Arginine + 2-Oxo acid <=> 5-Guanidino-2-oxopentanoate + D-Amino acid (R02924, EC 2.6.1.21). Catalysed by D-alanine transaminase: SAI1T1_2012850.
L-Arginine <=> N(omega)-Hydroxyarginine. 2 L-Arginine + 2 Reduced flavodoxin + 2 Oxygen <=> 2 N(omega)-Hydroxyarginine + 2 Oxidized flavodoxin + 2 H2O (R11712, EC 1.14.14.47). Catalysed by nitric-oxide synthase, bacterial: SAI1T1_2014520.
L-Citrulline <=> L-Arginine. 2 L-Arginine + 3 Reduced flavodoxin + 4 Oxygen <=> 2 L-Citrulline + 2 Nitric oxide + 3 Oxidized flavodoxin + 4 H2O (R11711, EC 1.14.14.47). Catalysed by nitric-oxide synthase, bacterial: SAI1T1_2014520.
Indole <=> L-Tryptophan. L-Serine + Indole <=> L-Tryptophan + H2O (R00674, EC 4.2.1.20). Catalysed by tryptophan synthase alpha chain: trpA; tryptophan synthase beta chain: trpB.
Pyridoxamine phosphate <=> Pyridoxamine. ATP + Pyridoxamine <=> ADP + Pyridoxamine phosphate (R02493, EC 2.7.1.35). Catalysed by pyridoxine kinase: SAI1T1_2004460.
D-Gluconic acid <=> 6-Phospho-D-gluconate. ATP + D-Gluconic acid <=> ADP + 6-Phospho-D-gluconate (R01737, EC 2.7.1.12). Catalysed by gluconokinase: gntK (SAI1T1_2018630).
O-Phospho-L-serine <=> L-Cysteine. O-Phospho-L-serine + Hydrogen sulfide <=> L-Cysteine + Orthophosphate (R07274, EC 2.5.1.47). Catalysed by cysteine synthase: cysK.
Thiamine <=> 5-(2-Hydroxyethyl)-4-methylthiazole + 4-Amino-5-hydroxymethyl-2-methylpyrimidine. Thiamine + H2O <=> 4-Amino-5-hydroxymethyl-2-methylpyrimidine + 5-(2-Hydroxyethyl)-4-methylthiazole + H+ (R02133, EC 3.5.99.2). Catalysed by thiaminase (transcriptional activator TenA): tenA (SAI1T1_2015440).
4-Amino-5-aminomethyl-2-methylpyrimidine <=> 4-Amino-5-hydroxymethyl-2-methylpyrimidine. 4-Amino-5-aminomethyl-2-methylpyrimidine + H2O <=> 4-Amino-5-hydroxymethyl-2-methylpyrimidine + Ammonia (R09993, EC 3.5.99.2). Catalysed by thiaminase (transcriptional activator TenA): tenA.
Thymine <=> Thymidine. Thymidine + Orthophosphate <=> Thymine + 2-Deoxy-D-ribose 1-phosphate (R01570, EC 2.4.2.2). Catalysed by pyrimidine-nucleoside phosphorylase: pdp.
Thymidine <=> dTMP. ATP + Thymidine <=> ADP + dTMP (R01567, EC 2.7.1.21). Catalysed by thymidine kinase: tdk (SAI1T1_2015610).
7,8-Diaminononanoate <=> 8-Amino-7-(carboxyamino)nonanoate. 7,8-Diaminononanoate + CO2 <=> 8-Amino-7-(carboxyamino)nonanoate (R12933, EC 6.3.3.3). Catalysed by dethiobiotin synthetase: bioD.
3-Hydroxypimeloyl-CoA <=> 3-Oxopimeloyl-CoA. 3-Hydroxypimeloyl-CoA + NAD+ <=> 3-Oxopimeloyl-CoA + NADH + H+ (R05305, EC 1.1.1.35). Catalysed by 3-hydroxyacyl-CoA dehydrogenase: SAI1T1_2001770.
3-Oxopimeloyl-CoA <=> Glutaryl-CoA. 3-Oxopimeloyl-CoA + CoA <=> Glutaryl-CoA + Acetyl-CoA (R05586, EC 2.3.1.16). Catalysed by acetyl-CoA acyltransferase: SAI1T1_2001760.
Biotin <=> Biotinyl-5'-AMP. ATP + Biotin <=> Diphosphate + Biotinyl-5'-AMP (R01074, EC 6.3.4.15). Catalysed by BirA family transcriptional regulator, biotin operon repressor / biotin---[acetyl-CoA-carboxylase] ligase: SAI1T1_2010510.
Biotinyl-5'-AMP <=> Holo-[carboxylase]. Biotinyl-5'-AMP + Apo-[carboxylase] <=> AMP + Holo-[carboxylase] (R05145, EC 6.3.4.15). Catalysed by BirA family transcriptional regulator, biotin operon repressor / biotin---[acetyl-CoA-carboxylase] ligase: SAI1T1_2010510.
Urea <=> HCO3-. Urea + 2 H2O <=> HCO3- + 2 Ammonia (R13420, EC 3.5.1.5). Catalysed by urease subunit alpha: ureC (SAI1T1_2016900).
Maltose <=> D-Glucose. Maltose + H2O <=> 2 D-Glucose (R00028, EC 3.2.1.20). Catalysed by alpha-glucosidase: SAI1T1_2010950.
Tetrahydrobiopterin <=> 7,8-Dihydrobiopterin. Tetrahydrobiopterin + NADP+ <=> 7,8-Dihydrobiopterin + NADPH + H+ (R11765, EC 1.5.1.3). Catalysed by dihydrofolate reductase: SAI1T1_2010310.
N-Acetylneuraminate <=> N-Acetyl-D-mannosamine. N-Acetylneuraminate <=> N-Acetyl-D-mannosamine + Pyruvate (R01811, EC 4.1.3.3). Catalysed by N-acetylneuraminate lyase: nanA (SAI1T1_2002410).
Reduced FMN <=> FMN. Reduced FMN + NADP+ <=> FMN + NADPH + H+ (R05706, EC 1.5.1.38). Catalysed by FMN reductase: SAI1T1_2002600; FMN reductase (NADPH): SAI1T1_2002890.
L-Ribulose 5-phosphate <=> L-Ribulose. ATP + L-Ribulose <=> ADP + L-Ribulose 5-phosphate (R02439, EC 2.7.1.16). Catalysed by L-ribulokinase: araB.
Molybdoenzyme molybdenum cofactor <=> Guanylyl molybdenum cofactor. Molybdoenzyme molybdenum cofactor + GTP <=> Guanylyl molybdenum cofactor + Diphosphate (R11581, EC 2.7.7.77). Catalysed by molybdenum cofactor guanylyltransferase: mobA (SAI1T1_2016740).
5-Oxoproline <=> L-Glutamate. ATP + 5-Oxoproline + 2 H2O <=> ADP + Orthophosphate + L-Glutamate (R00251, EC 3.5.2.9). Catalysed by 5-oxoprolinase (ATP-hydrolysing) subunit A: SAI1T1_2011660.
Propanoate <=> Propanoyl-CoA. ATP + Propanoate + CoA <=> AMP + Diphosphate + Propanoyl-CoA (R00925, EC 6.2.1.1). Catalysed by acetyl-CoA synthetase: acs, SAI1T1_2019480.
Propanoate <=> Propanoyl-CoA. Acetyl-CoA + Propanoate <=> Acetate + Propanoyl-CoA (R00928, EC 2.8.3.1). Catalysed by propionate CoA-transferase: SAI1T1_2001800.
Propanoate <=> Propanoyl phosphate. ATP + Propanoate <=> ADP + Propanoyl phosphate (R01353, EC 2.7.2.1). Catalysed by acetate kinase: ackA.
D-Tagatose 6-phosphate <=> D-Tagatose 1,6-bisphosphate. D-Tagatose 6-phosphate + ATP <=> D-Tagatose 1,6-bisphosphate + ADP (R03236, EC 2.7.1.11, 2.7.1.144). Catalysed by 6-phosphofructokinase 1: pfkA; tagatose 6-phosphate kinase: lacC (SAI1T1_2016330).
D-Tagatose 1,6-bisphosphate <=> D-Glyceraldehyde 3-phosphate. D-Tagatose 1,6-bisphosphate <=> Glycerone phosphate + D-Glyceraldehyde 3-phosphate (R01069, EC 4.1.2.40). Catalysed by tagatose 1,6-diphosphate aldolase: lacD (SAI1T1_2016320).
D-Tagatose 6-phosphate <=> D-Tagatose 1,6-bisphosphate. CTP + D-Tagatose 6-phosphate <=> CDP + D-Tagatose 1,6-bisphosphate (R03237, EC 2.7.1.11). Catalysed by 6-phosphofructokinase 1: pfkA.
D-Tagatose 6-phosphate <=> D-Tagatose 1,6-bisphosphate. UTP + D-Tagatose 6-phosphate <=> UDP + D-Tagatose 1,6-bisphosphate (R03238, EC 2.7.1.11). Catalysed by 6-phosphofructokinase 1: pfkA.
D-Tagatose 6-phosphate <=> D-Tagatose 1,6-bisphosphate. ITP + D-Tagatose 6-phosphate <=> IDP + D-Tagatose 1,6-bisphosphate (R03239, EC 2.7.1.11). Catalysed by 6-phosphofructokinase 1: pfkA.
myo-Inositol 4-phosphate <=> myo-Inositol. myo-Inositol 4-phosphate + H2O <=> myo-Inositol + Orthophosphate (R01186, EC 3.1.3.25). Catalysed by myo-inositol-1(or 4)-monophosphatase: SAI1T1_2007880, SAI1T1_2017060.
Glycerone <=> Glycerone phosphate. Phosphoenolpyruvate + Glycerone <=> Pyruvate + Glycerone phosphate (R01012, EC 2.7.1.121). Catalysed by phosphoenolpyruvate---glycerone phosphotransferase subunit DhaK: SAI1T1_2005020; phosphoenolpyruvate---glycerone phosphotransferase subunit DhaL: SAI1T1_2005030.
4-Aminobutyraldehyde <=> 4-Aminobutanoate. 4-Aminobutyraldehyde + NADP+ + H2O <=> 4-Aminobutanoate + NADPH + H+ (R01986, EC 1.2.1.3). Catalysed by aldehyde dehydrogenase (NAD+): SAI1T1_2001200, aldA.

Name of this pathway: Metabolic pathways - Staphylococcus aureus subsp. aureus ST228/10388 (MRSA)
KEGG pathway saut01100
